L-threonine biosynthesis in an organism or community that the file does not name
Subsystem of BO (cumbof/muODE), a genome-scale metabolic model of an organism or community that the file does not name. It holds 3 reactions and 1 gene.

- ATP + L-Homoserine → H+ + ADP + O-Phospho-L-homoserine in the cytosol. ATP:L-homoserine O-phosphotransferase (EC 2.7.1.39), no gene assigned.
- H2O + O-Phospho-L-homoserine ⇌ Phosphate + L-Threonine in the cytosol. O-phospho-L-homoserine phosphate-lyase (adding water;L-threonine-forming) (EC 4.2.3.1), encoded by CP012938_1_2340.
- H2O + 4-(Phosphonooxy)-threonine ⇌ Phosphate + 4-Hydroxy-L-threonine in the cytosol. O-Phospho-4-hydroxy-L-threonine phospho-lyase (adding water) (EC 4.2.3.1), encoded by CP012938_1_2340.